Citric acid cycle in Escherichia coli FRIK523
Subsystem of AGORA2 Escherichia coli FRIK523, a genome-scale metabolic model of Escherichia coli FRIK523, version 2.01. It holds 24 reactions and 36 genes.

- Citrate <=> cis-Aconitate + H2O in the cytosol. aconitase (half-reaction A, Citrate hydro-lyase) (EC 4.2.1.3), encoded by BC86_RS01955 or (BC86_RS11035 and BC86_RS11035).
- cis-Aconitate + H2O <=> Isocitrate in the cytosol. aconitase (half-reaction B, Isocitrate hydro-lyase) (EC 4.2.1.3), encoded by BC86_RS01955 or (BC86_RS11035 and BC86_RS11035).
- Isocitrate + NAD+ => 2-Oxoglutarate + CO2 + NADH in the cytosol. isocitrate dehydrogenase NAD irreversible, no gene assigned.
- 2-Oxoglutarate + H+ + Thiamine diphosphate => 3-Carboxy-1-hydroxypropyl-ThPP + CO2 in the cytosol. 2-oxoglutarate dehydrogenase (EC 1.2.4.2), encoded by 1005482.3.1019_11.peg or 1005482.3.1020_12.peg or 1005482.3.346_13.peg.
- 3-Carboxy-1-hydroxypropyl-ThPP + lipoamide <=> S-Succinyldihydrolipoamide + Thiamine diphosphate in the cytosol. 3-Carboxy-1-hydroxypropyl-ThPP:lipoamide (EC 1.2.4.2), encoded by 1005482.3.1019_11.peg or 1005482.3.1020_12.peg or 1005482.3.346_13.peg.
- Isocitrate + NADP+ => 2-Oxoglutarate + CO2 + NADPH in the cytosol. Isocitrate Dehydrogenase (NADP) (EC 1.1.1.42), encoded by 1005482.3.1769_7.peg.
- Isocitrate => glyoxylate + Succinate in the cytosol. Isocitrate lyase (EC 4.1.3.1), encoded by 1005482.3.5106_41.peg.
- FAD + Succinate => FADH2 + Fumarate in the cytosol. succinate dehydrogenase, no gene assigned.
- Fumarate + Menaquinol 8 => Menaquinone 8 + Succinate in the cytosol. fumarate reductase (EC 1.3.99.1), encoded by 1005482.3.5266_26.peg or 1005482.3.5267_24.peg.
- Menaquinone 8 + Succinate => Fumarate + Menaquinol 8 in the cytosol. succinate dehydrogenase (irreversible) (menaquinone8), encoded by 1005482.3.1014_29.peg or 1005482.3.1015_33.peg.
- 2-Demethylmenaquinol 8 + Fumarate => 2-Demethylmenaquinone 8 + Succinate in the cytosol. fumarate reductase (EC 1.3.99.1), encoded by 1005482.3.5266_26.peg or 1005482.3.5267_24.peg.
- Ubiquinone-8 + Succinate => Fumarate + Ubiquinol-8 in the cytosol. succinate dehydrogenase (irreversible) (EC 1.3.5.2), encoded by 1005482.3.1014_29.peg or 1005482.3.1015_33.peg.
- Fumarate + Ubiquinol-8 => Ubiquinone-8 + Succinate in the cytosol. fumarate reductase (EC 1.3.99.1), no gene assigned.
- ATP + CoA + Succinate <=> ADP + phosphate + Succinyl-CoA in the cytosol. succinyl-CoA synthetase (ADP-forming) (EC 6.2.1.5), encoded by 1005482.3.1021_21.peg or 1005482.3.1022_20.peg.
- dihydrolipoamide + Succinyl-CoA => S-Succinyldihydrolipoamide + CoA in the cytosol. succinyl-CoA:enzyme N6-(dihydrolipoyl)lysine S-succinyltransferase, irreversible, encoded by 1005482.3.1019_11.peg or 1005482.3.1020_12.peg or 1005482.3.346_13.peg.
- Fumarate + H2O <=> L-malate in the cytosol. Fumarase (EC 4.2.1.2), encoded by 1005482.3.1026_37.peg or 1005482.3.2372_36.peg or 1005482.3.2373_34.peg or 1005482.3.5234_35.peg or 1005482.3.5252_36.peg.
- FAD + L-malate => FADH2 + Oxaloacetate in the cytosol. (S)-Malate:FAD oxidoreductase, irreversible, encoded by BC86_RS17075 or WP_000758066.1.
- L-malate + NAD+ <=> H+ + NADH + Oxaloacetate in the cytosol. Malate Dehydrogenase (EC 1.1.1.299, 1.1.1.37), encoded by 1005482.3.4231_38.peg.
- ITP(3-) + Oxaloacetate => CO2 + IDP(3-) + Phosphoenolpyruvate in the cytosol. ITP oxaloacetate carboxy lyase adding ITP phosphoenolpyruvate forming, irreversible, encoded by BC86_RS24860.
- Citrate + CoA + H+ <=> Acetyl-CoA + H2O + Oxaloacetate in the cytosol. Oxaloacetate synthase, reversible (EC 2.3.3.1, 2.3.3.3, 4.1.3.7), encoded by 1005482.3.1011.peg.
- ATP + Oxaloacetate => ADP + CO2 + Phosphoenolpyruvate in the cytosol. phosphoenolpyruvate carboxykinase (EC 4.1.1.49), encoded by BC86_RS23415.
- L-malate + NAD+ => CO2 + NADH + Pyruvate in the cytosol. malic enzyme (NAD) (EC 1.1.1.38), encoded by WP_000433455.1 or BC86_RS12085.
- Citrate => Acetate + Oxaloacetate in the cytosol. Citrate Lyase (EC 4.1.3.6), encoded by BC86_RS04825 or BC86_RS04820 or BC86_RS04830.
- FADH2 + Ubiquinone-8 <=> FAD + Ubiquinol-8 in the cytosol. succinate dehyrdogenase (EC 1.3.99.1), encoded by ((BC86_RS05350 or BC86_RS27950) and (WP_000775540.1 or BC86_RS05345 or BC86_RS27955)) or BC86_RS05335 or BC86_RS05340.

Genes: 1005482.3.1019_11.peg, 1005482.3.1020_12.peg, 1005482.3.346_13.peg, BC86_RS01955, BC86_RS11035, BC86_RS04825, BC86_RS04820, BC86_RS04830, 1005482.3.5266_26.peg, 1005482.3.5267_24.peg, 1005482.3.1026_37.peg, 1005482.3.2372_36.peg, 1005482.3.2373_34.peg, 1005482.3.5234_35.peg, 1005482.3.5252_36.peg, 1005482.3.1769_7.peg, 1005482.3.5106_41.peg, BC86_RS17075, WP_000758066.1, 1005482.3.4231_38.peg, WP_000433455.1, BC86_RS12085, BC86_RS24860, 1005482.3.1011.peg, BC86_RS23415, BC86_RS05350, BC86_RS27950, WP_000775540.1, BC86_RS05345, BC86_RS27955, BC86_RS05335, BC86_RS05340, 1005482.3.1014_29.peg, 1005482.3.1015_33.peg, 1005482.3.1021_21.peg, 1005482.3.1022_20.peg